# De Novo Triacylglycerol Biosynthesis TG(14:1(9Z)/14:0/18:2(9Z,12Z)) (SMP0170464)

Organism: Rattus norvegicus
Category: Metabolite Pathway / Metabolic
Propagated by homology from SMP0020647

## Description
A triglyceride (TG, triacylglycerol, TAG, or triacylglyceride) is an ester derived from glycerol and three fatty acids. Triglycerides are the main constituents of body fat in humans and other animals, as well as vegetable fat. They are also present in the blood to enable the bidirectional transference of adipose fat and blood glucose from the liver, and are a major component of human skin oils. (Wikipedia) De novo biosynthesis of triglycerides is also known as the phosphatidic acid pathway, and it is mainly associated with the liver and adipose tissue. All membrane-localized enzymes are coloured dark green in the image. First, dihydroxyacetone phosphate (or glycerone phosphate) from glycolysis is used by the cytosolic enzyme glycerol-3-phosphate dehydrogenase [NAD(+)] to synthesize sn-glycerol 3-phosphate. Second, the mitochondrial outer membrane enzyme glycerol-3-phosphate acyltransferase esterifies an acyl-group to the sn-1 position of sn-glycerol 3-phosphate to form 1-acyl-sn-glycerol 3-phosphate (lysophosphatidic acid or LPA). The next three steps are localized to the endoplasmic reticulum membrane. The enzyme 1-acyl-sn-glycerol-3-phosphate acyltransferase converts LPA into phosphatidic acid (1,2-diacyl-sn-glycerol 3-phosphate) by esterifying an acyl-group to the sn-2 position of the glycerol backbone. Next, magnesium-dependent phosphatidate phosphatase catalyzes the conversion of phosphatidic acid into diacylglycerol. Last, the enzyme diacylglycerol O-acyltransferase synthesizes triacylglycerol from diacylglycerol and a fatty acyl-CoA.

## Reactions among these elements
1. Dihydroxyacetone phosphate + NADH => Glycerol 3-phosphate + NAD; catalyst: Glycerol-3-phosphate dehydrogenase [NAD(+)], cytoplasmic
2. Myristoleoyl-CoA + Glycerol 3-phosphate => Coenzyme A + LysoPA(14:1(9Z)/0:0); catalyst: Glycerol-3-phosphate acyltransferase (Gpat2)
3. LysoPA(14:1(9Z)/0:0) + Tetradecanoyl-CoA  => Coenzyme A + PA(14:1(9Z)/14:0); catalyst: 1-Acyl-sn-glycerol-3-phosphate acyltransferase
4. PA(14:1(9Z)/14:0) + Water => DG(14:1(9Z)/14:0/0:0) + Phosphate; catalyst: Phosphatidate phosphatase
5. DG(14:1(9Z)/14:0/0:0) + Linoleoyl-CoA => TG(14:1(9Z)/14:0/18:2(9Z,12Z)) + Coenzyme A; catalyst: Diacylglycerol O-acyltransferase

## Proteins
Glycerol-3-phosphate dehydrogenase [NAD(+)], cytoplasmic (Gpd1, Q5I0F4)

## Metabolites
Coenzyme A; DG(14:1(9Z)/14:0/0:0); Dihydroxyacetone phosphate; Glycerol 3-phosphate; Hydrogen Ion; Linoleoyl-CoA; LysoPA(14:1(9Z)/0:0); Myristoleoyl-CoA; NAD; NADH; PA(14:1(9Z)/14:0); Phosphate; Tetradecanoyl-CoA ; TG(14:1(9Z)/14:0/18:2(9Z,12Z)); Water

## References
PMID 15057822, PMID 22673903